Path2Models BMID000000142285: Galactose metabolism
Organism: Sinorhizobium fredii USDA 257
27 reactions and 20 genes.
The model assigns no subsystems; reactions are grouped by the KEGG pathway of their KEGG reaction, so a group may be only a fragment of its pathway. Arrows are two-way because the pipeline did not curate directions.

1. alpha-D-Glucose 1-phosphate 1,6-phosphomutase (MNXR34277_i), EC 5.4.2.10, 5.4.2.2, 5.4.2.5, 5.4.2.6, 5.4.2.8
   alpha-D-glucose 6-phosphate(2-) <-> alpha-D-glucose 1-phosphate(2-)  (intracellular)
   Genes: USDA257_c11080 or USDA257_c53150

2. UTP:alpha-D-glucose-1-phosphate uridylyltransferase (MNXR37123_i), EC 2.7.7.9
   H(+) + diphosphate(3-) + UDP-D-glucose(2-) <-> H(+) + UTP (3-) + alpha-D-glucose 1-phosphate(2-)  (intracellular)
   Genes: USDA257_c13900 or USDA257_c52780

3. UTP:D-Tagatose 6-phosphate 1-phosphotransferase (MNXR59464_i), EC 2.7.1.11
   2 H(+) + D-tagatose 1,6-bisphosphate + UDP <-> UTP (3-) + D-tagatofuranose 6-phosphate(2-)  (intracellular)
   Genes: USDA257_p01010

4. ATP:D-tagatose-6-phosphate 1-phosphotransferase (MNXR4173_i), EC 2.7.1.11, 2.7.1.144, 2.7.1.145, 2.7.1.56
   H(+) + D-tagatose 1,6-bisphosphate + ADP <-> ATP + D-tagatofuranose 6-phosphate(2-)  (intracellular)
   Genes: USDA257_p01010

5. CTP:D-Tagatose 6-phosphate 1-phosphotransferase (MNXR59463_i), EC 2.7.1.11
   2 H(+) + D-tagatose 1,6-bisphosphate + CDP <-> CTP(3-) + D-tagatofuranose 6-phosphate(2-)  (intracellular)
   Genes: USDA257_p01010

6. ITP:D-Tagatose 6-phosphate 1-phosphotransferase (MNXR59465_i), EC 2.7.1.11
   2 H(+) + D-tagatose 1,6-bisphosphate + IDP <-> ITP(3-) + D-tagatofuranose 6-phosphate(2-)  (intracellular)
   Genes: USDA257_p01010

7. ATP:alpha-D-glucose 6-phosphotransferase (MNXR14890_i), EC 2.7.1.1, 2.7.1.2
   H(+) + alpha-D-glucose 6-phosphate(2-) + ADP <-> ATP + alpha-D-glucose  (intracellular)
   Genes: USDA257_c59860

8. Lactose galactohydrolase (MNXR35625_i), EC 3.2.1.108, 3.2.1.23
   H2O + lactose <-> D-galactopyranose + alpha-D-glucose  (intracellular)
   Genes: USDA257_c22710

9. alpha-D-Glucose 6-phosphate phosphohydrolase (MNXR14892_i), EC 3.1.3.9
   H2O + alpha-D-glucose 6-phosphate(2-) <-> phosphate + alpha-D-glucose  (intracellular)
   Genes: USDA257_c59860

10. R03634 (MNXR35877_i), EC 3.2.1.22
   raffinose + D-galactopyranose <-> stachyose + H2O  (intracellular)
   Genes: USDA257_c22790 or USDA257_c22840

11. Stachyose fructohydrolase (MNXR59507_i), EC 3.2.1.26
   stachyose + H2O <-> beta-D-fructofuranose + manninotriose  (intracellular)
   Genes: USDA257_c30600

12. R05549 (MNXR59878_i), EC 3.2.1.22
   melibiose + D-galactopyranose <-> manninotriose + H2O  (intracellular)
   Genes: USDA257_c22790 or USDA257_c22840

13. sucrose glucohydrolase (MNXR55928_i), EC 3.2.1.10, 3.2.1.20, 3.2.1.26, 3.2.1.48
   sucrose + H2O <-> beta-D-fructofuranose + D-glucopyranose  (intracellular)
   Genes: USDA257_c03470 or USDA257_c47360

14. Raffinose fructohydrolase (MNXR55876_i), EC 3.2.1.26
   H2O + raffinose <-> melibiose + beta-D-fructofuranose  (intracellular)
   Genes: USDA257_c30600

15. melibiose galactohydrolase (MNXR31035_i), EC 3.2.1.20, 3.2.1.22
   melibiose + H2O <-> D-glucopyranose + D-galactopyranose  (intracellular)
   Genes: USDA257_c22790 or USDA257_c22840

16. Raffinose galactohydrolase (MNXR32322_i), EC 3.2.1.22
   H2O + raffinose <-> sucrose + D-galactopyranose  (intracellular)
   Genes: USDA257_c22790 or USDA257_c22840

17. Galactosylglycerol galactohydrolase (MNXR31560_i), EC 3.2.1.22
   H2O + 3-beta-D-galactosyl-sn-glycerol <-> alditol + D-galactopyranose  (intracellular)
   Genes: USDA257_c22790 or USDA257_c22840

18. Epimelibiose galactohydrolase (MNXR31168_i), EC 3.2.1.22
   H2O + Epimelibiose <-> D-mannopyranose + D-galactopyranose  (intracellular)
   Genes: USDA257_c22790 or USDA257_c22840

19. Melibiitol galactohydrolase (MNXR55703_i), EC 3.2.1.22
   H2O + 1-O-β-D-glucopyranosyl-D-mannitol <-> D-glucitol + D-galactopyranose  (intracellular)
   Genes: USDA257_c22790 or USDA257_c22840

20. 3-O-alpha-D-Galactosyl-1D-myo-inositol galactohydrolase (MNXR31508_i), EC 3.2.1.22
   H2O + alpha-D-galactosyl-(1->3)-1D-myo-inositol <-> myo-inositol + D-galactopyranose  (intracellular)
   Genes: USDA257_c22790 or USDA257_c22840

21. D-Galactose:NAD+ 1-oxidoreductase (MNXR35561_i), EC 1.1.1.48
   H(+) + NADH(2-) + D-galactono-1,4-lactone <-> NAD(+) + D-galactopyranose  (intracellular)
   Genes: USDA257_c08790

22. D-Galactose:NADP+ 1-oxidoreductase (MNXR35563_i), EC 1.1.1.120, 1.1.1.48
   H(+) + D-galactono-1,4-lactone + NADPH <-> NADP(+) + D-galactopyranose  (intracellular)
   Genes: USDA257_c08790

23. Galactan galactohydrolase (MNXR59222_i), EC 3.2.1.23
   H2O + galactan <-> galactan + D-galactopyranose  (intracellular)
   Genes: USDA257_c22710

24. 2-dehydro-3-deoxy-D-galactonate-6-phosphate D-glyceraldehyde-3-phosphate-lyase (pyruvate-forming) (MNXR33277_i), EC 4.1.2.21
   pyruvate + D-glyceraldehyde 3-phosphate <-> 6-phosphonato-2-dehydro-3-deoxy-D-galactate(3-)  (intracellular)
   Genes: USDA257_c05350

25. ATP:2-dehydro-3-deoxy-galactonokinase (MNXR33792_i), EC 2.7.1.58
   H(+) + ADP + 6-phosphonato-2-dehydro-3-deoxy-D-galactate(3-) <-> 2-dehydro-3-deoxy-D-galactonate + ATP  (intracellular)
   Genes: USDA257_c05360

26. D-Galactonate hydro-lyase (MNXR2500_i), EC 4.2.1.6
   D-galactonate <-> 2-dehydro-3-deoxy-D-galactonate + H2O  (intracellular)
   Genes: USDA257_c25580

27. UDP-glucose 4-epimerase (MNXR55998_i), EC 5.1.3.2
   UDP-D-glucose(2-) <-> UDP-alpha-D-galactose  (intracellular)
   Genes: USDA257_c01690 or USDA257_c13350 or USDA257_c13740 or USDA257_c51210

Genes: USDA257_c11080, USDA257_c53150, USDA257_c59860, USDA257_c13900, USDA257_c52780, USDA257_c22790, USDA257_c22840, USDA257_p01010, USDA257_c05350, USDA257_c30600, USDA257_c03470, USDA257_c47360, USDA257_c22710, USDA257_c01690, USDA257_c13350, USDA257_c13740, USDA257_c51210, USDA257_c05360, USDA257_c25580, USDA257_c08790